Reactions with no subsystem in Thermodesulfatator indicus (strain DSM 15286 / JCM 11887 / CIR29812) (part 1 of 4)
Subsystem of Path2Models BMID000000141076, a genome-scale metabolic model of Thermodesulfatator indicus (strain DSM 15286 / JCM 11887 / CIR29812). It holds 498 reactions and 308 genes.

- coenzyme M + Coenzyme B <=> CoM-S-S-CoB(4-) in the intracellular. Coenzyme B:coenzyme M:methanophenazine oxidoreductase (EC 1.8.98.1), encoded by Thein_0805 or Thein_1781 or Thein_0804 or Thein_1780 or Thein_0748 or Thein_1779 or Thein_2069 or Thein_2189. KEGG R09092.
- methanophenazine + coenzyme M + coenzyme B(3-) <=> CoM-S-S-CoB(4-) + dihydromethanophenazine in the intracellular. MNXR8196_i (EC 1.8.98.1), encoded by MetaCyc_GI6G_1825_MONOMER or MetaCyc_GI6G_1826_MONOMER or MetaCyc_GI6G_2080_MONOMER.
- methanophenazine + H2 <=> dihydromethanophenazine in the intracellular. hydrogen:2-(2,3-dihydropentaprenyloxy)phenazine oxidoreductase (EC 1.12.2.-, 1.12.98.3), encoded by MetaCyc_GI6G_291_MONOMER or MetaCyc_GI6G_764_MONOMER or MetaCyc_GI6G_1827_MONOMER or MetaCyc_GI6G_2126_MONOMER or MetaCyc_GI6G_2242_MONOMER or MetaCyc_GI6G_2244_MONOMER. KEGG R09095.
- 2 H(+) + reduced ferredoxin <=> oxidized ferredoxin + H2 in the intracellular. hydrogen:ferredoxin oxidoreductase (EC 1.12.7.2, 1.12.99.-), encoded by Thein_1784 or Thein_1783 or MetaCyc_GI6G_505_MONOMER or MetaCyc_GI6G_503_MONOMER or MetaCyc_GI6G_506_MONOMER or MetaCyc_GI6G_1399_MONOMER. KEGG R00019.
- H(+) + CO(2) + reduced ferredoxin <=> oxidized ferredoxin + H2O + carbon monoxide in the intracellular. MNXR57132_i (EC 1.2.7.4), no gene assigned.
- H2O + carbon monoxide + an oxidized electron acceptor <=> CO(2) + AH2 in the intracellular. MNXR58298_i (EC 1.2.99.2), encoded by MetaCyc_GI6G_1457_MONOMER or MetaCyc_GI6G_2246_MONOMER.
- H(+) + H2O + (Z)-3-aminoacrylate + an oxidized electron acceptor <=> AH2 + (Z)-3-aminoperacrylic acid in the intracellular. MNXR63946_i, no gene assigned.
- H(+) + NADH(2-) + an oxidized electron acceptor <=> AH2 + NAD(+) in the intracellular. NADH:acceptor oxidoreductase (EC 1.6.99.3, 1.6.99.5), encoded by MetaCyc_GI6G_1671_MONOMER or MetaCyc_GI6G_1667_MONOMER or MetaCyc_GI6G_1669_MONOMER. KEGG R00281.
- AH2 + poly(sulfide) macromolecule <=> poly(sulfide) macromolecule + hydrogen sulfide + an oxidized electron acceptor in the intracellular. MNXR63485_i (EC 1.97.1.3), encoded by MetaCyc_GI6G_1287_MONOMER or MetaCyc_GI6G_1289_MONOMER or MetaCyc_GI6G_1591_MONOMER.
- H(+) + poly(sulfide) macromolecule <=> elemental sulfur + hydrogen sulfide in the intracellular. MNXR37787_i, no gene assigned.
- elemental sulfur + glutathione <=> S-sulfanylglutathionate(1-) in the intracellular. MNXR24790_i, no gene assigned.
- glutathione + intracellular S0 <=> S-sulfanylglutathionate(1-) in the intracellular. MNXR23095_i, no gene assigned.
- 2 H(+) + 2 S-sulfanylglutathionate(1-) <=> bisorganyltrisulfane + hydrogen sulfide in the intracellular. MNXR37333_i, no gene assigned.
- a DsrC protein with an intramolecular disulfide bond + hydrogen sulfide <=> [DsrC] persulfide in the intracellular. MNXR37478_i, no gene assigned.
- 3 H2O + [DsrC] persulfide <=> HSO(3)(-) + a DsrC protein with an intramolecular disulfide bond in the intracellular. MNXR21811_i (EC 1.8.99.1), encoded by MetaCyc_GI6G_411_MONOMER.
- a DsrC protein with an intramolecular disulfide bond <=> a DsrC sulfur carrier protein in the intracellular. MNXR21792_i, no gene assigned.
- 3 H2O + [DsrC] persulfide <=> HSO(3)(-) + a DsrC sulfur carrier protein in the intracellular. MNXR21790_i (EC 1.8.99.1), encoded by MetaCyc_GI6G_411_MONOMER.
- a DsrEFH complex + [DsrC] persulfide <=> [DsrEFH complex] persulfide + a DsrC sulfur carrier protein in the intracellular. MNXR21810_i, no gene assigned.
- a DsrEFH complex + a perthiol <=> [DsrEFH complex] persulfide + holo-[acyl-carrier protein] in the intracellular. MNXR37480_i, no gene assigned.
- UDP-N-acetyl-alpha-D-glucosamine(2-) + an (3R)-3-hydroxymyristoyl-[acp] <=> UDP-3-O-[(3R)-3-hydroxytetradecanoyl]-N-acetyl-alpha-D-glucosamine + holo-[acyl-carrier protein] in the intracellular. MNXR38095_i (EC 2.3.1.129), encoded by MetaCyc_GI6G_1557_MONOMER.
- a 1,2-diacylglycerol-3-phosphate + holo-[acyl-carrier protein] <=> 1-acyl-sn-glycerol 3-phosphate + acyl-[acyl-carrier protein] in the intracellular. acyl-ACP:1-acyl-sn-glycerol-3-phosphate 2-O-acyltransferase (EC 2.3.1.51), encoded by MetaCyc_GI6G_264_MONOMER. KEGG R09381.
- a 1,2-diacylglycerol-3-phosphate + holo-[acyl-carrier protein] <=> 1-acyl-sn-glycerol 3-phosphate + a 2,3,4-saturated fatty acyl-[acp] in the intracellular. MNXR63931_i (EC 2.3.1.51), no gene assigned.
- H(+) + NADH(2-) + a trans-2-enoyl-[acyl-carrier protein] <=> a 2,3,4-saturated fatty acyl-[acp] + NAD(+) in the intracellular. MNXR20330_i (EC 1.3.1.9), no gene assigned.
- H(+) + a trans-2-enoyl-[acyl-carrier protein] + NADPH <=> NADP(+) + a 2,3,4-saturated fatty acyl-[acp] in the intracellular. MNXR20331_i (EC 1.3.1.10), no gene assigned.
- CO(2) + a 3-oxoacyl-[acp] + holo-[acyl-carrier protein] <=> a 2,3,4-saturated fatty acyl-[acp] + a malonyl-[acp] in the intracellular. MNXR36837_i (EC 2.3.1.41), encoded by MetaCyc_GI6G_387_MONOMER or MetaCyc_GI6G_1764_MONOMER.
- H(+) + holo-[acyl-carrier protein] + malonyl-CoA <=> CoA + a malonyl-[acp] in the intracellular. MNXR62017_i (EC 2.3.1.39), encoded by MetaCyc_GI6G_131_MONOMER.
- a 3-oxo-glutaryl-[acp] methyl ester + CoA + CO(2) <=> a malonyl-[acp] + malonyl-CoA methyl ester in the intracellular. MNXR62388_i (EC 2.3.1.180), no gene assigned.
- a 3-oxo-cis-vaccenoyl-[acp] + CO(2) + holo-[acyl-carrier protein] <=> a palmitoleoyl-[acp] + a malonyl-[acp] in the intracellular. MNXR36778_i (EC 2.3.1.179), no gene assigned.
- H2O + a palmitoleoyl-[acp] <=> H(+) + holo-[acyl-carrier protein] + palmitoleate in the intracellular. MNXR37888_i (EC 3.1.2.14), no gene assigned.
- 1-palmitoyl-sn-glycerol 3-phosphate + a palmitoyl-[acp] <=> dipalmitoyl phosphatidate + holo-[acyl-carrier protein] in the intracellular. MNXR38007_i (EC 2.3.1.51), no gene assigned.
- H(+) + UDP-2,3-bis(3-hydroxytetradecanoyl)-D-glucosamine(2-) + holo-[acyl-carrier protein] <=> UDP-3-O-[(3R)-3-hydroxytetradecanoyl]-D-glucosamine(1-) + an (3R)-3-hydroxymyristoyl-[acp] in the intracellular. MNXR38093_i (EC 2.3.1.191), encoded by MetaCyc_GI6G_1555_MONOMER.
- H2O + a trans tetradec-2-enoyl-[acp] <=> an (3R)-3-hydroxymyristoyl-[acp] in the intracellular. MNXR23879_i (EC 4.2.1.59), no gene assigned.
- H(+) + NADPH + a 3-oxo-myristoyl-[acp] <=> NADP(+) + an (3R)-3-hydroxymyristoyl-[acp] in the intracellular. MNXR23878_i (EC 1.1.1.100), encoded by MetaCyc_GI6G_383_MONOMER.
- 2 H(+) + riboflavin + NADPH <=> H(+) + reduced riboflavin + NADP(+) in the intracellular. reduced-riboflavin:NADP+ oxidoreductase (EC 1.5.1.30, 1.5.1.41), encoded by MetaCyc_GI6G_1196_MONOMER or MetaCyc_GI6G_1686_MONOMER. KEGG R05707.
- H(+) + NADPH + precorrin-6A <=> NADP(+) + precorrin-6B in the intracellular. MNXR32099_i (EC 1.3.1.54), no gene assigned.
- H(+) + NADPH + selenodiglutathione(2-) <=> H(+) + NADP(+) + glutathione + glutathioselenol(1-) in the intracellular. MNXR62701_i, no gene assigned.
- H(+) + NADPH + glutathioselenol(1-) <=> NADP(+) + glutathione + hydrogen selenide in the intracellular. MNXR62703_i, no gene assigned.
- H2O + S-(2-hydroxyacyl)glutathione <=> glutathione + 2-hydroxy carboxylate in the intracellular. S-(2-Hydroxyacyl)glutathione hydrolase (EC 3.1.2.6), encoded by MetaCyc_GI6G_1260_MONOMER. KEGG R04090.
- 3 H(+) + selenous acid + AMP + glutathione disulfide(2-) <=> 2 H(+) + adenosine 5'-phosphoselenate + 2 glutathione in the intracellular. MNXR62674_i (EC 1.8.4.9), no gene assigned.
- hypoglycin A + glutathione <=> hypoglycin B + L-cysteinylglycine in the intracellular. MNXR23659_i (EC 2.3.2.2), encoded by MetaCyc_GI6G_2108_MONOMER.
- H(+) + cobalt-precorrin-6A + NADPH <=> cobalt-precorrin-6B + NADP(+) in the intracellular. MNXR1262_i, no gene assigned.
- H(+) + S-adenosyl-L-homocysteine + cobalt-precorrin-7 <=> S-adenosyl-L-methionine + cobalt-precorrin-6B in the intracellular. MNXR17541_i (EC 2.1.1.-), encoded by MetaCyc_GI6G_1947_MONOMER.
- H(+) + DNA-6-Methyl-Amino-Purines + S-adenosyl-L-homocysteine <=> DNA-Adenines + S-adenosyl-L-methionine in the intracellular. R02961 (EC 2.1.1.72), encoded by MetaCyc_GI6G_603_MONOMER or MetaCyc_GI6G_1616_MONOMER. KEGG R02961.
- H(+) + S-adenosyl-L-homocysteine + precorrin-1(8-) <=> S-adenosyl-L-methionine + uroporphyrinogen III(8-) in the intracellular. S-adenosyl-L-methionine:uroporphyrinogen-III C-methyltransferase (EC 2.1.1.107), encoded by MetaCyc_GI6G_179_MONOMER. KEGG R07237.
- H(+) + N2-methylguanine966 in 16S rRNA + S-adenosyl-L-homocysteine <=> guanine966 in 16S rRNA + S-adenosyl-L-methionine in the intracellular. MNXR57386_i (EC 2.1.1.171), encoded by MetaCyc_GI6G_1293_MONOMER.
- H(+) + S-adenosyl-L-homocysteine + a protein L-β-isoaspartate α-methyl ester <=> S-adenosyl-L-methionine + a [protein]-L-β-isoaspartate in the intracellular. MNXR19361_i (EC 2.1.1.77), encoded by MetaCyc_GI6G_1178_MONOMER.
- H(+) + S-adenosyl-L-homocysteine + menaquinol-8 <=> S-adenosyl-L-methionine + 2-demethylmenaquinol-8 in the intracellular. MNXR710_i (EC 2.1.1.163), encoded by MetaCyc_GI6G_43_MONOMER.
- H(+) + 1,4-dihydroxy-6-naphthoate + all-trans-Octaprenyl diphosphate <=> diphosphate(3-) + CO(2) + 2-demethylmenaquinol-8 in the intracellular. MNXR62185_i (EC 2.5.1.-), no gene assigned.
- CoA + pyruvate + NAD(+) <=> NADH(2-) + CO(2) + acetyl-CoA(4-) in the intracellular. pyruvate:NAD+ 2-oxidoreductase (CoA-acetylating) (EC 1.2.1.-, 1.2.1.51, 1.2.4.1, 1.8.1.4, 2.3.1.12), encoded by Thein_1418 or Thein_1419 or Thein_1420 or Thein_1421. KEGG R00209.
- acetyl-CoA(4-) + Carboxybiotin-carboxyl-carrier protein <=> malonyl-CoA(5-) + Holo-[carboxylase] in the intracellular. Acetyl-CoA:carbon-dioxide ligase (ADP-forming) (EC 6.4.1.2), encoded by Thein_0973 or Thein_1989. KEGG R04386.
- ATP + bicarbonate + Holo-[carboxylase] <=> Carboxybiotin-carboxyl-carrier protein + ADP + phosphate in the intracellular. biotin-carboxyl-carrier-protein:carbon-dioxide ligase (ADP-forming) (EC 6.3.4.14), encoded by Thein_0973 or Thein_1989. KEGG R04385.
- 5,6,7,8-tetrahydrosarcinapterin + acetyl-CoA(4-) <=> 5-methyltetrahydrosarcinapterin(4-) + CoA + carbon monoxide(1+) in the intracellular. Tetrahydrosarcinapterin + Acetyl-CoA <=> 5-Methyl-H4SPT + CoA + CO (EC 2.3.1.-), encoded by Thein_2182 or Thein_1422 or Thein_2190. KEGG R10219.
- acetoacetate + L-3-aminobutanoyl-CoA(3-) <=> acetyl-CoA(4-) + (5S)-5-amino-3-oxohexanoic acid zwitterion in the intracellular. MNXR20687_i, no gene assigned.
- CoA + a [methyl-Co(III) corrinoid Fe-S protein] + carbon monoxide <=> acetyl-CoA(4-) + a [Co(I) corrinoid Fe-S protein] in the intracellular. MNXR61853_i (EC 2.3.1.169), encoded by MetaCyc_GI6G_2239_MONOMER.
- 5-methyltetrahydrofolate(2-) + a [Co(I) corrinoid Fe-S protein] <=> (6S)-5,6,7,8-tetrahydrofolate + a [methyl-Co(III) corrinoid Fe-S protein] in the intracellular. MNXR20546_i (EC 2.1.1.258), no gene assigned.
- a [glycine-cleavage complex H protein] N6-aminomethyldihydrolipoyl-L-lysine + (6S)-5,6,7,8-tetrahydrofolate <=> a [glycine-cleavage complex H protein] N6-dihydrolipoyl-L-lysine + NH4(+) + (6R)-5,10-methylenetetrahydrofolate in the intracellular. MNXR20390_i (EC 2.1.2.10), no gene assigned.
- H(+) + NADH(2-) + a [glycine-cleavage complex H protein] N6-lipoyl-L-lysine <=> a [glycine-cleavage complex H protein] N6-dihydrolipoyl-L-lysine + NAD(+) in the intracellular. MNXR23378_i (EC 1.8.1.4), no gene assigned.
- NAD(+) + (2R,3S)-3-isopropylmalate(2-) <=> NADH(2-) + CO(2) + 4-methyl-2-oxopentanoate in the intracellular. RXN-13158.c (EC 1.1.1.85), encoded by Thein_0253 or MetaCyc_GI6G_256_MONOMER. KEGG R10052.
- H(+) + formate <=> CO(2) + H2 in the intracellular. R09094, encoded by Thein_0496 or Thein_1819 or Thein_1820 or Thein_1821 or Thein_2177 or MetaCyc_GI6G_1663_MONOMER. KEGG R09094.
- H(+) + 2 CO(2) + NH4(+) <=> 3 H(+) + isocyanic acid + bicarbonate in the intracellular. Cyanate aminohydrolase (EC 4.2.1.104), encoded by MetaCyc_GI6G_1084_MONOMER. KEGG R10079.
- 2 H(+) + carbamoyl phosphate(2-) + 2 ADP + phosphate <=> NH4(+) + 2 ATP + bicarbonate in the intracellular. R07641 (EC 6.3.4.16, 6.3.5.5), encoded by MetaCyc_GI6G_260_MONOMER or MetaCyc_GI6G_1001_MONOMER or MetaCyc_GI6G_1097_MONOMER. KEGG R07641.
- H(+) + ADP + phosphate + malonyl-CoA <=> acetyl-CoA(4-) + ATP + bicarbonate in the intracellular. MNXR61852_i (EC 6.4.1.2), encoded by MetaCyc_GI6G_2044_MONOMER.
- H(+) + a carboxylated-biotinylated [BCCP dimer] + ADP + phosphate <=> ATP + bicarbonate + a biotinylated [BCCP dimer] in the intracellular. MNXR20175_i (EC 6.3.4.14), no gene assigned.
- oxaloacetate + phosphate <=> bicarbonate + phosphoenolpyruvate in the intracellular. MNXR6776_i (EC 4.1.1.31), encoded by MetaCyc_GI6G_1812_MONOMER.
- pyruvate + 3'-phospho-L-histidine <=> a [protein]-L-histidine + phosphoenolpyruvate in the intracellular. MNXR61613_i (EC 2.7.3.9), encoded by MetaCyc_GI6G_1205_MONOMER.
- H(+) + a protein N-phospho-L-histidine + ADP <=> ATP + a [protein]-L-histidine in the intracellular. MNXR19579_i (EC 2.7.13.3), encoded by MetaCyc_GI6G_130_MONOMER or MetaCyc_GI6G_200_MONOMER or MetaCyc_GI6G_403_MONOMER or MetaCyc_GI6G_913_MONOMER or MetaCyc_GI6G_1161_MONOMER or MetaCyc_GI6G_1703_MONOMER or MetaCyc_GI6G_1925_MONOMER.
- H2O + N-acetyl-alpha-D-mannosamine + phosphoenolpyruvate <=> phosphate + N-acetylneuraminate in the intracellular. MNXR62044_i (EC 2.5.1.56), encoded by MetaCyc_GI6G_457_MONOMER or MetaCyc_GI6G_751_MONOMER.
- H(+) + diphosphate(3-) + CMP-N-acetyl-beta-neuraminate <=> CTP(3-) + N-acetylneuraminate in the intracellular. MNXR63849_i (EC 2.7.7.43), encoded by MetaCyc_GI6G_752_MONOMER.
- 2 H2O + CTP(3-) <=> H(+) + 2 H(+) + CMP + 2 phosphate in the intracellular. MNXR9881_i (EC 3.6.1.5), no gene assigned.
- diphosphate(3-) + CMP-N-acyl-beta-neuraminate <=> N-acylneuraminate + CTP(3-) in the intracellular. CTP:N-acylneuraminate cytidylyltransferase (EC 2.7.7.43), encoded by MetaCyc_GI6G_455_MONOMER or MetaCyc_GI6G_752_MONOMER. KEGG R02599.
- H2O + dCTP(3-) + an oxidized flavodoxin <=> a reduced flavodoxin + CTP(3-) in the intracellular. MNXR24363_i, no gene assigned.
- 7-oxoheptanoyl-[acyl-carrier-protein]: + an oxidized flavodoxin + H2O <=> a pimelyl-[acp] + a reduced flavodoxin + H(+) in the intracellular. RXN-13837, no gene assigned.
- H(+) + a pimelyl-[acp] + methanol <=> a pimelyl-[acp] methyl ester + H2O in the intracellular. MNXR21513_i (EC 3.1.1.85), no gene assigned.
- H(+) + an enoylpimelyl-[acp] methyl ester + NADPH <=> a pimelyl-[acp] methyl ester + NADP(+) in the intracellular. MNXR21512_i (EC 1.3.1.10), no gene assigned.
- H(+) + an enoylglutaryl-[acp] methyl ester + NADPH <=> a glutaryl-[acp] methyl ester + NADP(+) in the intracellular. MNXR21508_i (EC 1.3.1.10), no gene assigned.
- a 3-oxo-pimelyl-[acp] methyl ester + CO(2) + holo-[acyl-carrier protein] <=> a glutaryl-[acp] methyl ester + a malonyl-[acp] in the intracellular. MNXR37413_i (EC 2.3.1.41), encoded by MetaCyc_GI6G_1764_MONOMER.
- a 3-oxo-petroslinoyl-[acp] + CO(2) + holo-[acyl-carrier protein] <=> a Δ4-hexadecenoyl-[acp] + a malonyl-[acp] in the intracellular. MNXR37790_i, no gene assigned.
- CO(2) + a 3-oxo-myristoyl-[acp] + holo-[acyl-carrier protein] <=> a dodecanoyl-[acp] + a malonyl-[acp] in the intracellular. MNXR37884_i (EC 2.3.1.41), encoded by MetaCyc_GI6G_1764_MONOMER.
- CO(2) + a 3-oxo-octanoyl-[acp] + holo-[acyl-carrier protein] <=> a malonyl-[acp] + a hexanoyl-[acp] in the intracellular. MNXR37881_i (EC 2.3.1.41), encoded by MetaCyc_GI6G_1764_MONOMER.
- CoA + CO(2) + a 3-oxo-behenoyl-[acp] <=> icosanoyl-CoA(4-) + a malonyl-[acp] in the intracellular. MNXR24531_i (EC 2.3.1.41), encoded by MetaCyc_GI6G_387_MONOMER or MetaCyc_GI6G_1764_MONOMER.
- CoA + CO(2) + an acetoacetyl-[acp] <=> acetyl-CoA(4-) + a malonyl-[acp] in the intracellular. MNXR19386_i (EC 2.3.1.180), encoded by MetaCyc_GI6G_387_MONOMER.
- CO(2) + a 3-oxo-decanoyl-[acp] + holo-[acyl-carrier protein] <=> an octanoyl-[acp] + a malonyl-[acp] in the intracellular. MNXR37882_i (EC 2.3.1.41), encoded by MetaCyc_GI6G_1764_MONOMER.
- H(+) + NADH(2-) + a trans oct-2-enoyl-[acp] <=> an octanoyl-[acp] + NAD(+) in the intracellular. MNXR23950_i (EC 1.3.1.9), no gene assigned.
- H(+) + an octanoyl-[acp] + malonyl-CoA <=> CoA + CO(2) + a 3-oxo-decanoyl-[acp] in the intracellular. MNXR63794_i (EC 2.3.1.41), encoded by MetaCyc_GI6G_1764_MONOMER.
- H(+) + NADPH + a 3-oxo-decanoyl-[acp] <=> NADP(+) + an (R)-3-hydroxydecanoyl-[acp] in the intracellular. MNXR23871_i (EC 1.1.1.100), encoded by MetaCyc_GI6G_383_MONOMER.
- H2O + a trans-Δ2-decenoyl-[acp] <=> an (R)-3-hydroxydecanoyl-[acp] in the intracellular. MNXR20342_i (EC 4.2.1.59), no gene assigned.
- (4S)-4-hydroxy-2,3,4,5-tetrahydro-(2S)-dipicolinate + NADPH + H(+) <=> (S)-2,3,4,5-tetrahydrodipicolinate(2-) + NADP(+) + H2O in the intracellular. RXN-14014, encoded by MetaCyc_GI6G_1156_MONOMER.
- H2O + NADP(+) + 6-methoxy-2-octaprenylhydroquinone <=> H(+) + 2-methoxy-6-(all-trans-octaprenyl)phenol + dioxygen + NADPH in the intracellular. MNXR36761_i (EC 1.14.13.-), no gene assigned.
- 2 plastoquinol-9 + dioxygen <=> 2 plastoquinone-9 + 2 H2O + 4 hnu in the intracellular. MNXR26753_i (EC 1.10.3.9), encoded by MetaCyc_GI6G_1666_MONOMER or MetaCyc_GI6G_1672_MONOMER.
- H2O + NAD(+) + precorrin-3B <=> H(+) + NADH(2-) + precorrin-3A(7-) + dioxygen in the intracellular. MNXR37261_i (EC 1.14.13.83), no gene assigned.
- 3 H(+) + 2 NADH(2-) + L-histidine zwitterion <=> L-histidinol(1+) + H2O + 2 NAD(+) in the intracellular. L-Histidinol:NAD+ oxidoreductase (EC 1.1.1.23), encoded by Thein_1983 or MetaCyc_GI6G_2038_MONOMER. KEGG R01158.
- H(+) + NADH(2-) + L-glutamine residue <=> an ubiquinol + NAD(+) in the intracellular. MNXR63912_i (EC 1.6.5.3, 1.6.5.9), encoded by MetaCyc_GI6G_1666_MONOMER or MetaCyc_GI6G_1672_MONOMER.
- L-glutamine residue + sn-glycerol 3-phosphate(2-) <=> an ubiquinol + glycerone phosphate in the intracellular. MNXR63900_i (EC 1.1.5.3), no gene assigned.
- beta-D-glucose + L-glutamine residue <=> an ubiquinol + D-glucono-1,5-lactone in the intracellular. MNXR61961_i (EC 1.1.5.2), no gene assigned.
- 5 H(+) + 2 H2O + 2 L-glutamine residue <=> 5 H(+) + 2 an ubiquinol + dioxygen in the intracellular. MNXR62587_i (EC 1.10.3.10, 1.10.3.11), encoded by MetaCyc_GI6G_850_MONOMER or MetaCyc_GI6G_851_MONOMER.
- 4 H(+) + 2 H2O + 2 L-glutamine residue <=> 4 H(+) + 2 an ubiquinol + dioxygen in the intracellular. MNXR63906_i (EC 1.10.3.-), encoded by MetaCyc_GI6G_850_MONOMER or MetaCyc_GI6G_851_MONOMER.
- (S)-dihydroorotate + L-glutamine residue <=> an ubiquinol + orotate in the intracellular. MNXR63948_i (EC 1.3.5.2, 1.3.99.11), encoded by MetaCyc_GI6G_568_MONOMER.
- nitrite + H2O + L-glutamine residue <=> an ubiquinol + nitrate in the intracellular. MNXR63940_i (EC 1.7.99.4), encoded by MetaCyc_GI6G_1587_MONOMER or MetaCyc_GI6G_2279_MONOMER or MetaCyc_GI6G_1866_MONOMER.
- 5 H(+) + NADH(2-) + L-glutamine residue <=> 4 H(+) + an ubiquinol + NAD(+) in the intracellular. MNXR62045_i (EC 1.6.5.3), encoded by MetaCyc_GI6G_1666_MONOMER or MetaCyc_GI6G_1672_MONOMER or MetaCyc_GI6G_1673_MONOMER or MetaCyc_GI6G_1674_MONOMER or MetaCyc_GI6G_1675_MONOMER or MetaCyc_GI6G_1676_MONOMER or MetaCyc_GI6G_1828_MONOMER.
- 2 H(+) + NADH(2-) + sirohydrochlorin <=> H(+) + precorrin-2(7-) + NAD(+) in the intracellular. MNXR61936_i (EC 1.3.1.76), encoded by MetaCyc_GI6G_179_MONOMER.
- S-adenosyl-L-homocysteine + precorrin-2(7-) <=> S-adenosyl-L-methionine + precorrin-1(8-) in the intracellular. MNXR6043_i (EC 2.1.1.107), encoded by MetaCyc_GI6G_767_MONOMER.
- S-adenosyl-L-methionine + an inactive ribonucleoside triphosphate reductase <=> an active ribonucleoside triphosphate reductase + 5'-deoxyadenosine + L-methionine zwitterion in the intracellular. MNXR20781_i (EC 1.97.1.-), encoded by MetaCyc_GI6G_1270_MONOMER.
- H(+) + biotin + 2 5'-deoxyadenosine + 2 L-methionine zwitterion + an unsulfurated sulfur acceptor <=> dethiobiotin(1-) + 2 S-adenosyl-L-methionine + S-sulfanyl-[acceptor] in the intracellular. MNXR49040_i (EC 2.8.1.6), encoded by MetaCyc_GI6G_31_MONOMER.
- an L-cysteine desulfurase + S-sulfanyl-[acceptor] <=> an [L-cysteine desulfurase]-S-sulfanyl-L-cysteine + a sulfur acceptor in the intracellular. MNXR49618_i, encoded by MetaCyc_GI6G_1114_MONOMER or MetaCyc_GI6G_899_MONOMER.
- a carboxy-adenylated small subunit of molybdopterin synthase + an [L-cysteine desulfurase]-S-sulfanyl-L-cysteine <=> a thiocarboxylated small subunit of molybdopterin synthase + AMP + an L-cysteine desulfurase in the intracellular. MNXR22178_i (EC 2.8.1.11), no gene assigned.
- 2 a small subunit of molybdopterin synthase + molybdopterin(3-) <=> 2 a thiocarboxylated small subunit of molybdopterin synthase + precursor Z + H2O in the intracellular. MNXR63500_i (EC 2.8.1.12), encoded by MetaCyc_GI6G_1745_MONOMER.
- diphosphate(3-) + precursor Z <=> GTP in the intracellular. MNXR9544_i (EC 4.1.99.18), encoded by MetaCyc_GI6G_133_MONOMER.
- L-cysteine zwitterion + an L-cysteine desulfurase <=> L-alanine zwitterion + an [L-cysteine desulfurase]-S-sulfanyl-L-cysteine in the intracellular. MNXR24160_i (EC 2.8.1.7), encoded by MetaCyc_GI6G_1114_MONOMER or MetaCyc_GI6G_899_MONOMER.
- AMP + an L-cysteine desulfurase + a thiocarboxy-adenylated-[ThiS-Protein] <=> an [L-cysteine desulfurase]-S-sulfanyl-L-cysteine + a carboxy-adenylated-[ThiS sulfur-carrier protein] in the intracellular. MNXR22265_i, no gene assigned.
- diphosphate(3-) + a carboxy-adenylated-[ThiS sulfur-carrier protein] <=> a ThiS sulfur-carrier protein + ATP in the intracellular. MNXR24017_i (EC 2.7.7.73), no gene assigned.
- 2-iminoacetate + 1-deoxy-D-xylulose 5-phosphate(2-) + a thiocarboxy-adenylated-[ThiS-Protein] <=> a ThiS sulfur-carrier protein + 2 H2O + (R,Z)- 2-(2-carboxy-4-methylthiazol-5(2H)-ylidene)ethyl phosphate in the intracellular. MNXR24802_i (EC 2.8.1.10), no gene assigned.
- 2 H(+) + 2-Methyl-4-amino-5-hydroxymethylpyrimidine diphosphate + (R,Z)- 2-(2-carboxy-4-methylthiazol-5(2H)-ylidene)ethyl phosphate <=> diphosphate(3-) + CO(2) + thiamine(1+) monophosphate(2-) in the intracellular. MNXR62641_i (EC 2.5.1.3), encoded by MetaCyc_GI6G_2073_MONOMER.
- 2 H(+) + S-adenosyl-L-methionine + cobalt-precorrin-7 <=> CO(2) + S-adenosyl-L-homocysteine + cobalt-precorrin-8x in the intracellular. MNXR9219_i (EC 2.1.1.196), encoded by MetaCyc_GI6G_1947_MONOMER.
- cobalt-precorrin-8x <=> cobyrinate in the intracellular. MNXR37818_i, encoded by MetaCyc_GI6G_1956_MONOMER.
- 2 H2O + 2 ATP + 2 L-glutamine zwitterion + cobyrinate <=> 3 H(+) + 2 ADP + 2 L-glutamate + 2 phosphate + cob(II)yrinic acid a,c diamide(4-) in the intracellular. MNXR63614_i (EC 6.3.5.11), encoded by MetaCyc_GI6G_191_MONOMER or MetaCyc_GI6G_309_MONOMER or MetaCyc_GI6G_476_MONOMER or MetaCyc_GI6G_777_MONOMER or MetaCyc_GI6G_1006_MONOMER or MetaCyc_GI6G_1592_MONOMER or MetaCyc_GI6G_1946_MONOMER.
- 3 H(+) + flavin mononucleotide + 2 cob(I)yrinate a,c-diamide <=> FMNH2 + 2 cob(II)yrinic acid a,c diamide(4-) in the intracellular. MNXR62101_i (EC 1.16.8.1), no gene assigned.
- H(+) + NADH(2-) + FMNH2 + dioxygen <=> 5,6-dimethylbenzimidazole + D-erythrose 4-phosphate(2-) + unknown + NAD(+) in the intracellular. MNXR23444_i (EC 1.14.99.40), no gene assigned.
- inosine + chorismate(2-) + unknown <=> futalosine in the intracellular. MNXR20946_i, no gene assigned.
- cyclic dehypoxanthinylfutalosinate <=> unknown + 1,4-dihydroxy-6-naphthoate in the intracellular. MNXR20947_i, encoded by MetaCyc_GI6G_1321_MONOMER.
- H(+) + NADH(2-) + a trans hexadecenoyl-[acp] <=> a palmitoyl-[acp] + NAD(+) in the intracellular. MNXR23954_i (EC 1.3.1.9), no gene assigned.
- H2O + a palmitoyl-[acp] <=> H(+) + palmitate + holo-[acyl-carrier protein] in the intracellular. MNXR37887_i (EC 3.1.2.14), no gene assigned.
- H2O + a stearoyl-[acp] <=> H(+) + stearate + holo-[acyl-carrier protein] in the intracellular. MNXR63775_i (EC 3.1.2.14), no gene assigned.
- H(+) + cis-vaccenate + holo-[acyl-carrier protein] <=> a cis-vaccenoyl-[acp] + H2O in the intracellular. MNXR37890_i (EC 3.1.2.14), no gene assigned.